One subsystem of allOutput (diCenzo-GC/S_meliloti_pSymA_swapping), a genome-scale metabolic model of an organism or community that the file does not name: 10 reactions and 16 genes.
The model file names no subsystems; reactions are grouped by the subsystem or pathway that their identifiers have in BiGG, VMH, KEGG or MetaCyc, so a group may be only a fragment of its pathway.

reaction | equation | compartment | EC | gene rule | PMID
S Lactoylglutathione methylglyoxal lyase isomerizing | (R)-S-Lactoylglutathione <-> GSH + 2-Oxopropanal | cytosol | 4.4.1.5 | smc00290 | -
(S)-lactaldehyde:NAD+ oxidoreductase | H2O + NAD + L-Lactaldehyde <-> 2 H+ + NADH + L-Lactate | cytosol | 1.2.1.-, 1.2.1.21, 1.2.1.22 | (smc04385 or smb20891) or (smc02322 and smc02322) | -
(S)-Lactate:ferricytochrome-c 2-oxidoreductase | L-Lactate + 2 Cytochrome c3+ <-> 2 H+ + Pyruvate + 2 Cytochrome c2+ | cytosol | 1.1.2.3 | smc01740 or smc01712 or smb20850 | -
ATP:pyruvate,orthophosphate phosphotransferase | H+ + ATP + Phosphate + Pyruvate <-> PPi + Phosphoenolpyruvate + AMP | cytosol | 2.7.9.1 | smc00025 | -
(R)-Lactate:ferricytochrome-c 2-oxidoreductase | D-Lactate + Cytochrome c3+ <-> H+ + Pyruvate + Cytochrome c2+ | cytosol | 1.1.2.4 | smc01455 | -
L-Malate glyoxylate-lyase (CoA-acetylating) | Acetyl-CoA + H2O + Glyoxalate -> H+ + CoA + L-Malate | cytosol | 2.3.3.9, 4.1.3.2 | smc02581 | -
(S)-Malate:NADP+ oxidoreductase(oxaloacetate-decarboxylating) | NADP + L-Malate -> CO2 + NADPH + Pyruvate | cytosol | 1.1.1.40 | smc01126 | -
(S)-Malate:NADP+ oxidoreductase(oxaloacetate-decarboxylating) | NAD + L-Malate -> CO2 + NADH + Pyruvate | cytosol | 1.1.1.38, 1.1.1.39 | smc00169 | -
S-(2-Hydroxyacyl)glutathione hydrolase | H2O + (R)-S-Lactoylglutathione -> H+ + GSH + D-Lactate | cytosol | 3.1.2.6 | smc00708 or smb20991 or smb20992 | -
Acetyl phosphate phosphohydrolase | Acetylphosphate + H2O -> 2 H+ + Acetate + Phosphate | cytosol | 3.6.1.7 | smb20590 | -

Subsystem: Pyruvate metabolism